Purine catabolism in Bacteroides sp. 1_1_6
Subsystem of AGORA 1.03 Bacteroides sp. 1_1_6, a genome-scale metabolic model of Bacteroides sp. 1_1_6. It holds 12 reactions and 9 genes.

1. 5aizc decarboxylase
   5-amino-1-(5-phospho-D-ribosyl)imidazole-4-carboxylate + proton -> 5-amino-1-(5-phospho-D-ribosyl)imidazole + carbon dioxide  (cytosol)
   Genes: 469586.3.peg.4659

2. adenosine hydrolase, EC 3.2.2.1, 3.2.2.7, 3.2.2.8
   Adenosine + Water -> Adenine + D-ribose  (cytosol)
   Genes: 469586.3.peg.1487

3. Purine-Nucleoside Phosphorylase (Deoxyadenosine), EC 2.4.2.1
   2-deoxyadenosine + hydrogenphosphate <-> 2-Deoxy-D-ribose 1-phosphate + Adenine  (cytosol)
   Genes: 469586.3.peg.2600 or 469586.3.peg.4948

4. Purine-Nucleoside Phosphorylase (Deoxyguanosine), EC 2.4.2.1, 2.4.2.4
   Deoxyguanosine + hydrogenphosphate <-> 2-Deoxy-D-ribose 1-phosphate + Guanine  (cytosol)
   Genes: 469586.3.peg.2600 or 469586.3.peg.4948

5. Purine-Nucleoside Phosphorylase (Deoxyinosine), EC 2.4.2.1, 2.4.2.4
   Deoxyinosine + hydrogenphosphate <-> 2-Deoxy-D-ribose 1-phosphate + Hypoxanthine  (cytosol)
   Genes: 469586.3.peg.2600 or 469586.3.peg.4948

6. Purine-Nucleoside Phosphorylase (Inosine), EC 2.4.2.1, 2.4.2.15
   Inosine + hydrogenphosphate <-> Hypoxanthine + alpha-D-Ribose 1-phosphate  (cytosol)
   Genes: 469586.3.peg.2600 or 469586.3.peg.4948

7. Purine-Nucleoside Phosphorylase (Guanosine), EC 2.4.2.1, 2.4.2.15
   Guanosine + hydrogenphosphate <-> Guanine + alpha-D-Ribose 1-phosphate  (cytosol)
   Genes: 469586.3.peg.2600 or 469586.3.peg.4948

8. R06605 (unclear reaction, KEGG)
   5-Hydroxy-2-oxo-4-ureido-2,5-dihydro-1H-imidazole-5-carboxylate + proton -> (R)-Allantoin + carbon dioxide  (cytosol)

9. 2-oxo-4-hydroxy-4-carboxy-5-ureidoimidazoline decarboxylase
   5-Hydroxy-2-oxo-4-ureido-2,5-dihydro-1H-imidazole-5-carboxylate + proton -> Allantoin + carbon dioxide  (cytosol)

10. RE3352C
   5-Hydroxyisourate + Water <-> Allantoin + carbon dioxide  (cytosol)

11. 5-Nucleotidase (IMP), EC 3.1.3.5, 3.1.3.99
   Water + IMP -> Inosine + hydrogenphosphate  (cytosol)
   Genes: 469586.3.peg.173 or (469586.3.peg.4597 and 469586.3.peg.4598)

12. xanthine phosphoribosyltransferase, EC 2.4.2.22, 2.4.2.8
   5-Phospho-alpha-D-ribose 1-diphosphate + Xanthine -> Diphosphate + Xanthosine 5-phosphate  (cytosol)
   Genes: 469586.3.peg.2018 or 469586.3.peg.81

Genes: 469586.3.peg.4659, 469586.3.peg.1487, 469586.3.peg.173, 469586.3.peg.4597, 469586.3.peg.4598, 469586.3.peg.2600, 469586.3.peg.4948, 469586.3.peg.2018, 469586.3.peg.81